METHIONINE AND CYSTEINE METABOLISM in an organism or community that the file does not name
Subsystem of OCT_reduced_model_CF_WT_P2_Bio141 (LewisLabUCSD/iCHO3K), a genome-scale metabolic model of an organism or community that the file does not name. It holds 18 reactions and 21 genes.

- 2-oxoglutarate + 3-sulfino-l-alanine → l-glutamate(1-) + 3-sulfinopyruvate in the mitochondrion. 3-sulfino-alanine transaminase (irreversible), mitochondrial (EC 2.6.1.1), encoded by Got2.
- h2o + 3-sulfinopyruvate → pyruvate + H+ + sulfite in the mitochondrion. 3-sulfinopyruvate hydrolase (spotaneous reaction), mitochondrial (EC 3.13.1), no gene assigned.
- sulfite + 3-mercaptopyruvate → pyruvate + thiosulfate in the mitochondrion. 3-Mercaptopyruvate:Cyanide Sulfurtransferase, encoded by Mpst or Tst.
- 2-oxoglutarate + l-cysteine ⇌ l-glutamate(1-) + 3-mercaptopyruvate in the mitochondrion. cysteine transaminase (mitochondrial) (EC 2.6.1.1, 2.6.1.3), encoded by Got2.
- h2o + s-adenosyl-l-homocysteine ⇌ l-homocysteine + adenosine in the cytosol. adenosylhomocysteinase, encoded by Ahcy or Ahcyl1 or Ahcyl2.
- l-homocysteine + l-serine → h2o + l-cystathionine in the cytosol. cystathionine beta-synthase (EC 4.2.1.22), encoded by Cbs.
- h2o + l-cystathionine → ammonium + 2-oxobutanoate + l-cysteine in the cytosol. cystathionine g-lyase (EC 4.4.1.1), encoded by Cth.
- 2-oxoglutarate + l-cysteine ⇌ l-glutamate(1-) + mercaptopyruvate in the cytosol. cysteine transaminase (EC 2.6.1.1, 2.6.1.3), encoded by Got1.
- 2-oxoglutarate + l-cysteate ⇌ l-glutamate(1-) + 3-sulfopyruvate in the cytosol. L-Cysteate:2-oxoglutarate aminotransferase (EC 2.6.1.1), encoded by Got1.
- NAD+ + (s)-3-sulfonatolactate(2-) ⇌ H+ + NADH + 3-sulfopyruvate in the cytosol. L-sulfolactate dehydrogenase (NAD+) (EC 1.1.1.310), encoded by Mdh1 or Mdh1b.
- l-glutamate(1-) + 4-methylthio-2-oxobutanoate ⇌ H+ + 2-oxoglutarate + l-methionine in the cytosol. tyrosine aminotransferase, encoded by Tat.
- 2-oxoglutarate + 3-sulfino-l-alanine → l-glutamate(1-) + 3-sulfinopyruvate in the cytosol. 3-sulfino-alanine transaminase (irreversible) (EC 2.6.1.1), encoded by Got1.
- h2o + 3-sulfinopyruvate → H+ + pyruvate + sulfite in the cytosol. 3-sulfinopyruvate hydrolase (spotaneous reaction) (EC 3.13.1), no gene assigned.
- atp c10h12n5o13p3 + h2o + l-methionine → diphosphate + s-adenosyl-l-methionine + phosphate in the cytosol. methionine adenosyltransferase (EC 2.5.1.6), encoded by Mat1a or (Mat2b and Mat2a).
- NADP+ + 2 l-cysteine ⇌ H+ + NADPH + l-cystine in the cytosol. NADPH:CoA-glutathione oxidoreductase EC:1.8.1.9 (EC 1.8.1.10), encoded by Txnrd1 or Txnrd2.
- o2 + 1,2-dihydroxy-5-(methylthio)pent-1-en-3-one ⇌ formate + 4-methylthio-2-oxobutanoate in the cytosol. GAUGE-R07364, encoded by LOC100754671 or Adi1.
- (s)-3-sulfonatolactate(2-) [cytosol] → (s)-3-sulfonatolactate(2-) [extracellular space]. L-sulfolactate transport (cytosol to extracellular), no gene assigned.
- putrescine + o2 + h2o → hydrogen peroxide + ammonium + 4-aminobutanal in the extracellular space. Putrescine:oxygen oxidoreductase (deaminating) (EC 1.4.3.10, 1.4.3.22, 1.4.3.6), encoded by LOC100771382 or LOC100763954.

Genes: Got1, Got2, Ahcy, Ahcyl1, Ahcyl2, Cth, Cbs, LOC100754671, Adi1, Mpst, Tst, Mat1a, Mat2b, Mat2a, Txnrd1, Txnrd2, Mdh1, Mdh1b, Tat, LOC100771382, LOC100763954